Path2Models BMID000000142506: Propanoate metabolism
Organism: Neisseria meningitidis serogroup B (strain G2136)
8 reactions and 12 genes.
The model assigns no subsystems; reactions are grouped by the KEGG pathway of their KEGG reaction, so a group may be only a fragment of its pathway. Arrows are two-way because the pipeline did not curate directions.

- H(+) + malonyl-CoA(5-) + ADP + phosphate <-> acetyl-CoA(4-) + ATP + bicarbonate in the intracellular. Acetyl-CoA:carbon-dioxide ligase (ADP-forming) (EC 6.4.1.2), encoded by NMBG2136_0358 or NMBG2136_0359 or NMBG2136_0626 or NMBG2136_1064.
- ATP + propionate <-> propanoyl phosphate + ADP in the intracellular. ATP:propanoate phosphotransferase (EC 2.7.2.1, 2.7.2.15), encoded by NMBG2136_1399 or NMBG2136_1665.
- CoA + propanoyl phosphate <-> propionyl-CoA(4-) + phosphate in the intracellular. propanoyl-CoA:phosphate propanoyltransferase (EC 2.3.1.8, 2.3.1.n10), encoded by NMBG2136_0570.
- H2O + oxaloacetate + propionyl-CoA(4-) <-> H(+) + (2R,3S)-2-methylcitrate + CoA in the intracellular. propanoyl-CoA:oxaloacetate C-propanoyltransferase (thioester-hydrolysing, 1-carboxyethyl-forming) (EC 2.3.3.5, 4.1.3.31), encoded by NMBG2136_1670.
- ADP + phosphate + succinyl-CoA(5-) <-> CoA + succinate(2-) + ATP in the intracellular. Succinate:CoA ligase (ADP-forming) (EC 6.2.1.4, 6.2.1.5), encoded by NMBG2136_0930 or NMBG2136_0931.
- pyruvate + succinate(2-) <-> (2S,3R)-3-hydroxybutane-1,2,3-tricarboxylate in the intracellular. (2S,3R)-3-hydroxybutane-1,2,3-tricarboxylate pyruvate-lyase (succinate-forming) (EC 4.1.3.30), encoded by NMBG2136_1671.
- (2S,3R)-3-hydroxybutane-1,2,3-tricarboxylate <-> (Z)-but-2-ene-1,2,3-tricarboxylate + H2O in the intracellular. (2S,3R)-3-Hydroxybutane-1,2,3-tricarboxylate hydro-lyase (EC 4.2.1.99), encoded by NMBG2136_1443.
- H(+) + CoA + succinate(2-) + GTP <-> GDP(2-) + phosphate + succinyl-CoA(5-) in the intracellular. Succinate:CoA ligase (GDP-forming) (EC 6.2.1.4), encoded by NMBG2136_0930 or NMBG2136_0931.

Genes: NMBG2136_0930, NMBG2136_0931, NMBG2136_0358, NMBG2136_0359, NMBG2136_0626, NMBG2136_1064, NMBG2136_0570, NMBG2136_1443, NMBG2136_1399, NMBG2136_1665, NMBG2136_1671, NMBG2136_1670